One subsystem of AGORA2 Escherichia coli P0304816 14, a genome-scale metabolic model of Escherichia coli P0304816 14, version 2.01: 28 reactions and 17 genes.

reaction | equation | compartment | EC | gene rule | PMID
oxidoreductase | 2-Octaprenyl-3-methyl-6-methoxy-1,4-benzoquinone + NADPH + O2 → H2O + NADP+ + 2-Octaprenyl-3-methyl-5-hydroxy-6-methoxy-1,4-benzoquinone | cytosol | 1.14.13.- | 1116190.3.1028_16.peg | -
3-demethylubiquinone-9 3-o-methyltransferase | S-Adenosyl-L-methionine + 2-Octaprenyl-3-methyl-5-hydroxy-6-methoxy-1,4-benzoquinone ⇌ S-Adenosyl-L-homocysteine + Ubiquinone-8 | cytosol | 2.1.1.64 | 1116190.3.2791_11.peg or 1116190.3.2791_11.peg | -
S-adenosylmethione,2-demthylmenaquinone methyltransferase (menaquinone 7) | S-Adenosyl-L-homocysteine + Menaquinol 7 + NADP+ → 2-Demethylmenaquinone 7 + S-Adenosyl-L-methionine + NADPH | cytosol | - | - | -
1,4-dihydroxy-2-naphthoate polyprenyltransferase | 2-Demethylmenaquinone 7 + CO2 + NADH + Diphosphate → 1,4-Dihydroxy-2-naphthoate + all-trans-Heptaprenyl diphosphate + NAD+ | cytosol | 2.5.1.74 | - | -
1,4-dihydroxy-2-naphthoate octaprenyltransferase | 1,4-Dihydroxy-2-naphthoate + all-trans-Octaprenyl diphosphate → 2-Demethylmenaquinone 8 + CO2 + H+ + Diphosphate | cytosol | - | 1116190.3.4541.peg | -
S-adenosylmethione:2-demthylmenaquinone methyltransferase (menaquinone 8) | 2-Demethylmenaquinone 8 + S-Adenosyl-L-methionine ⇌ S-Adenosyl-L-homocysteine + H+ + Menaquinone 8 | cytosol | - | 1116190.3.4427.peg | -
1,4-dihydroxy-2-naphthoate octaprenyltransferase | 1,4-Dihydroxy-2-naphthoate + H+ + all-trans-Octaprenyl diphosphate → 2-Demethylmenaquinol 8 + CO2 + Diphosphate | cytosol | 2.5.1.74 | - | -
S-adenosylmethione:2-demthylmenaquinole methyltransferase (menaquinone 8) | 2-Demethylmenaquinol 8 + S-Adenosyl-L-methionine → S-Adenosyl-L-homocysteine + H+ + Menaquinol 8 | cytosol | 2.1.1.163 | - | -
3-Dimethylubiquinonol 3-methyltransferase | 2-Octaprenyl-3-methyl-5-hydroxy-6-methoxy-1,4-benzoquinol + S-Adenosyl-L-methionine → S-Adenosyl-L-homocysteine + H+ + Ubiquinol-8 | cytosol | 2.1.1.64 | - | -
2-octaprenyl-6-hydroxyphenol methylase | 2-Octaprenyl-6-hydroxyphenol + S-Adenosyl-L-methionine → 2-Octaprenyl-6-methoxyphenol + S-Adenosyl-L-homocysteine + H+ | cytosol | 2.1.1.222, 2.1.1.64 | 1116190.3.2791_11.peg or 1116190.3.2791_11.peg | -
2-octaprenyl-6-methoxyphenol hydroxylase | 2-Octaprenyl-6-methoxyphenol + O2 → 2-Octaprenyl-6-methoxy-1,4-benzoquinone + H2O | cytosol | 1.14.13.- | 1116190.3.3503.peg | -
2-octaprenyl-6-methoxyphenol hydroxylase (anaerobic) | 2-Octaprenyl-6-methoxyphenol + 2 ATP + 3 H2O + NAD+ → 2-Octaprenyl-6-methoxy-1,4-benzoquinol + 2 ADP + 3 H+ + NADH + 2 phosphate | cytosol | 1.14.13.- | - | -
2-Octaprenyl-6-methoxy-benzoquinol methylase | 2-Octaprenyl-6-methoxy-1,4-benzoquinol + S-Adenosyl-L-methionine → 2-Octaprenyl-3-methyl-6-methoxy- 1,4-benzoquinol + S-Adenosyl-L-homocysteine + H+ | cytosol | 2.1.1.201 | - | -
2-Octaprenyl-3-methyl-6-methoxy-1,4-benzoquinol hydroxylase (anaerobic) | 2-Octaprenyl-3-methyl-6-methoxy- 1,4-benzoquinol + 2 ATP + 3 H2O + NAD+ → 2-Octaprenyl-3-methyl-5-hydroxy-6-methoxy-1,4-benzoquinol + 2 ADP + 3 H+ + NADH + 2 phosphate | cytosol | 1.14.13.- | - | -
Chorismate pyruvate lyase | chorismate → 4-hydroxybenzoate + Pyruvate | cytosol | 4.1.3.40 | 1116190.3.4652_1.peg | -
Hydroxybenzoate octaprenyltransferase | 4-hydroxybenzoate + all-trans-Octaprenyl diphosphate → 3-Octaprenyl-4-hydroxybenzoate + Diphosphate | cytosol | 2.5.1.39 | 1116190.3.4653_4.peg | -
Octaprenyl-hydroxybenzoate decarboxylase | 3-Octaprenyl-4-hydroxybenzoate + H+ → 2-Octaprenylphenol + CO2 | cytosol | 4.1.1.- | 1116190.3.4435_6.peg | -
R04987 | 2-Octaprenylphenol + H+ + NADPH + O2 → 2-Octaprenyl-6-hydroxyphenol + H2O + NADP+ | cytosol | 1.14.13.- | 1116190.3.3502.peg | -
2-Octaprenylphenol hydroxylase (anaerobic) | 2-Octaprenylphenol + 2 ATP + 3 H2O + NAD+ → 2-Octaprenyl-6-hydroxyphenol + 2 ADP + 3 H+ + NADH + 2 phosphate | cytosol | - | - | -
2 succinyl 6 hydroxy 2 4 cyclohexadiene 1 carboxylate synthase | 2-Oxoglutarate + H+ + Isochorismate ⇌ 2-Succinyl-6-hydroxy-2,4-cyclohexadiene-1-carboxylate + CO2 + Pyruvate | cytosol | 4.2.99.20, 2.2.1.9 | - | -
O-succinylbenzoate-CoA synthase | 2-Succinyl-6-hydroxy-2,4-cyclohexadiene-1-carboxylate → H2O + o-Succinylbenzoate | cytosol | 4.2.1.- | 1116190.3.2819.peg | -
o-succinylbenzoate-CoA ligase | ATP + CoA + o-Succinylbenzoate → AMP + Diphosphate + O-Succinylbenzoyl-CoA | cytosol | 6.2.1.26 | 1116190.3.2818.peg | -
1,4-dihydroxy-2-naphthoyl-CoA synthase | H+ + O-Succinylbenzoyl-CoA → 1,4-Dihydroxy-2-naphthoyl-CoA + H2O | cytosol | - | ECP030481614_RS10720 | -
1,4-dihydroxy-2-naphthoyl-CoA hydrolase | 1,4-Dihydroxy-2-naphthoyl-CoA + H2O → CoA + 1,4-Dihydroxy-2-naphthoate + H+ | cytosol | - | 1116190.3.2230.peg | -
naphthoate synthase | O-Succinylbenzoyl-CoA → CoA + 1,4-Dihydroxy-2-naphthoate | cytosol | 4.1.3.36 | 1116190.3.2820.peg | -
isochorismate synthase | chorismate ⇌ Isochorismate | cytosol | 5.4.99.6 | 1116190.3.2823.peg | -
2-succinyl-5-enolpyruvyl-6-hydroxy-3-cyclohexene-1-carboxylic-acid synthase | 2-Oxoglutarate + H+ + Isochorismate → 2-Succinyl-5-enolpyruvyl-6-hydroxy-3-cyclohexene-1-carboxylate + CO2 | cytosol | 2.2.1.9 | 1116190.3.2822.peg | -
2-succinyl-6-hydroxy-2,4-cyclohexadiene-1-carboxylate synthase | 2-Succinyl-5-enolpyruvyl-6-hydroxy-3-cyclohexene-1-carboxylate → 2-Succinyl-6-hydroxy-2,4-cyclohexadiene-1-carboxylate + Pyruvate | cytosol | 4.2.99.20 | 1116190.3.2821.peg | -

Genes: 1116190.3.1028_16.peg, 1116190.3.3503.peg, 1116190.3.4427.peg, 1116190.3.4652_1.peg, 1116190.3.4541.peg, ECP030481614_RS10720, 1116190.3.2791_11.peg, 1116190.3.4653_4.peg, 1116190.3.2823.peg, 1116190.3.2230.peg, 1116190.3.3502.peg, 1116190.3.2820.peg, 1116190.3.4435_6.peg, 1116190.3.2822.peg, 1116190.3.2821.peg, 1116190.3.2818.peg, 1116190.3.2819.peg

Subsystem: Ubiquinone and other terpenoid-quinone biosynthesis